One subsystem of SRR9275181.asm1 (Gibbons-Lab/2021_microbiome_course_data), a genome-scale metabolic model of an organism or community that the file does not name: 4 reactions and 5 genes.
The model file names no subsystems; reactions are grouped by the subsystem or pathway that their identifiers have in BiGG, VMH, KEGG or MetaCyc, so a group may be only a fragment of its pathway.

1. Selenate adenylyltransferase, EC 2.7.7.4
   ATP + H+ + Selenate → Adenylylselenate + Diphosphate  (cytosol)
   Genes: k141_377_74 or (k141_377_72 and k141_377_73)

2. Adenylyl-selenate kinase, EC 2.7.1.25
   Adenylylselenate + ATP → 3'-Phosphoadenylylselenate + ADP + H+  (cytosol)
   Genes: k141_377_74 or (k141_377_72 and k141_377_73)

3. O3-Acetyl-L-serine acetate-lyase (adding hydrogen sulfide), cytosol, EC 2.5.1.47
   O-Acetyl-L-serine + Selenide → Acetate + Selenocysteine  (cytosol)
   Genes: k141_376_122

4. Selenocysteine lyase (nadph)
   NADPH + Selenocysteine → L-Alanine + NADP+ + Selenide  (cytosol)
   Genes: k141_443_296

Subsystem: Selenoamino acid metabolism